2015_09_11_model (marichards/methanococcus): Glycerolipid and Glycerophospholipid Metabolism (Bacteria)
Organism: an organism or community that the file does not name
30 reactions and 5 genes.

reaction | equation | compartment | EC | gene rule | PMID
rxn10225_c0: isohexadecanoyl-phosphatidate cytidylyltransferase | 1_2-diisohexadecanoyl-sn-glycerol_3-phosphate + CTP ⇌ CDP-1_2-diisohexadecanoylglycerol + PPi | cytosol | 2.7.7.41 | mmp1698 | -
rxn10231_c0: isohexadecanoyl-CDPdiacylglycerol-serine O-phosphatidyltransferase | L-Serine + CDP-1_2-diisohexadecanoylglycerol → H + CMP + Diisohexadecanoylphosphatidylserine | cytosol | 2.7.8.8 | mmp1171 | -
rxn08311_c0: CDP-diacylglycerol synthetase (n-C18:0) | CTP + 1_2-dioctadecanoyl-sn-glycerol_3-phosphate ⇌ PPi + CDP-1_2-dioctadecanoylglycerol | cytosol | 2.7.7.41 | mmp1698 | -
rxn09210_c0: Phosphatidylserine syntase (n-C18:0) | L-Serine + CDP-1_2-dioctadecanoylglycerol → H + CMP + phosphatidylserine_dioctadecanoyl | cytosol | 2.7.8.8 | mmp1171 | -
rxn10221_c0: anteisoheptadecanoyl-phosphatidate cytidylyltransferase | CTP + 1_2-dianteisoheptadecanoyl-sn-glycerol_3-phosphate ⇌ PPi + CDP-1_2-dianteisoheptadecanoylglycerol | cytosol | 2.7.7.41 | mmp1698 | -
rxn10227_c0: anteisoheptadecanoyl-CDPdiacylglycerol-serine O-phosphatidyltransferase | L-Serine + CDP-1_2-dianteisoheptadecanoylglycerol → H + CMP + Dianteisoheptadecanoylphosphatidylserine | cytosol | 2.7.8.8 | mmp1171 | -
rxn08308_c0: CDP-diacylglycerol synthetase (n-C14:1) | CTP + 1_2-ditetradec-7-enoyl-sn-glycerol_3-phosphate ⇌ PPi + CDP-1_2-ditetradec-7-enoylglycerol | cytosol | 2.7.7.41 | mmp1698 | -
rxn09207_c0: Phosphatidylserine syntase (n-C14:1) | L-Serine + CDP-1_2-ditetradec-7-enoylglycerol → H + CMP + phosphatidylserine_ditetradec-7-enoyl | cytosol | 2.7.8.8 | mmp1171 | -
rxn08309_c0: CDP-diacylglycerol synthetase (n-C16:0) | CTP + 1_2-dihexadecanoyl-sn-glycerol_3-phosphate ⇌ PPi + CDP-1_2-dihexadecanoylglycerol | cytosol | 2.7.7.41 | mmp1698 | -
rxn09208_c0: Phosphatidylserine syntase (n-C16:0) | L-Serine + CDP-1_2-dihexadecanoylglycerol → H + CMP + phosphatidylserine_dihexadecanoyl | cytosol | 2.7.8.8 | mmp1171 | -
rxn08312_c0: CDP-diacylglycerol synthetase (n-C18:1) | CTP + 1_2-dioctadec-11-enoyl-sn-glycerol_3-phosphate ⇌ PPi + CDP-1_2-dioctadec-11-enoylglycerol | cytosol | 2.7.7.41 | mmp1698 | -
rxn09211_c0: Phosphatidylserine syntase (n-C18:1) | L-Serine + CDP-1_2-dioctadec-11-enoylglycerol → H + CMP + phosphatidylserine_dioctadec-11-enoyl | cytosol | 2.7.8.8 | mmp1171 | -
rxn00763_c0: Glycerol:NAD+ oxidoreductase | NAD + Glycerol ⇌ H + NADH + D-Glyceraldehyde | cytosol | 1.1.1.1, 1.1.1.2, 1.1.1.21, 1.1.1.72 | mmp0802 | -
rxn10222_c0: isotetradecanoyl-phosphatidate cytidylyltransferase | CTP + 1_2-diisotetradecanoyl-sn-glycerol_3-phosphate ⇌ PPi + CDP-1_2-diisotetradecanoylglycerol | cytosol | 2.7.7.41 | mmp1698 | -
rxn10228_c0: isotetradecanoyl-CDPdiacylglycerol-serine O-phosphatidyltransferase | L-Serine + CDP-1_2-diisotetradecanoylglycerol → H + CMP + Diisotetradecanoylphosphatidylserine | cytosol | 2.7.8.8 | mmp1171 | -
rxn08307_c0: CDP-diacylglycerol synthetase (n-C14:0) | CTP + 1_2-ditetradecanoyl-sn-glycerol_3-phosphate ⇌ PPi + CDP-1_2-ditetradecanoylglycerol | cytosol | 2.7.7.41 | mmp1698 | -
rxn09206_c0: Phosphatidylserine syntase (n-C14:0) | L-Serine + CDP-1_2-ditetradecanoylglycerol → H + CMP + phosphatidylserine_ditetradecanoyl | cytosol | 2.7.8.8 | mmp1171 | -
rxn10223_c0: isopentadecanoyl-phosphatidate cytidylyltransferase | CTP + 1_2-diisopentadecanoyl-sn-glycerol_3-phosphate ⇌ PPi + CDP-1_2-diisopentadecanoylglycerol | cytosol | 2.7.7.41 | mmp1698 | -
rxn10229_c0: isopentadecanoyl-CDPdiacylglycerol-serine O-phosphatidyltransferase | L-Serine + CDP-1_2-diisopentadecanoylglycerol → H + CMP + Diisopentadecanoylphosphatidylserine | cytosol | 2.7.8.8 | mmp1171 | -
rxn00543_c0: Ethanol:NAD+ oxidoreductase | NAD + Ethanol ⇌ H + NADH + Acetaldehyde | cytosol | 1.1.1.1, 1.1.1.71 | mmp0802 | -
rxn08306_c0: CDP-diacylglycerol synthetase (n-C12:0) | CTP + 1_2-didodecanoyl-sn-glycerol_3-phosphate ⇌ PPi + CDP-1_2-didodecanoylglycerol | cytosol | 2.7.7.41 | mmp1698 | -
rxn09205_c0: Phosphatidylserine syntase (n-C12:0) | L-Serine + CDP-1_2-didodecanoylglycerol → H + CMP + phosphatidylserine_didodecanoyl | cytosol | 2.7.8.8 | mmp1171 | -
rxn10224_c0: anteisopentadecanoyl-phosphatidate cytidylyltransferase | CTP + 1_2-dianteisopentadecanoyl-sn-glycerol_3-phosphate ⇌ CDP-1_2-dianteisopentadecanoylglycerol + PPi | cytosol | 2.7.7.41 | mmp1698 | -
rxn10230_c0: anteisopentadecanoyl-CDPdiacylglycerol-serine O-phosphatidyltransferase | L-Serine + CDP-1_2-dianteisopentadecanoylglycerol → H + Dianteisopentadecanoylphosphatidylserine + CMP | cytosol | 2.7.8.8 | mmp1171 | -
rxn08310_c0: CDP-diacylglycerol synthetase (n-C16:1) | CTP + 1_2-dihexadec-9-enoyl-sn-glycerol_3-phosphate ⇌ PPi + CDP-1_2-dihexadec-9-enoylglycerol | cytosol | 2.7.7.41 | mmp1698 | -
rxn09209_c0: Phosphatidylserine syntase (n-C16:1) | L-Serine + CDP-1_2-dihexadec-9-enoylglycerol → H + CMP + phosphatidylserine_dihexadec-9-enoyl | cytosol | 2.7.8.8 | mmp1171 | -
rxn00747_c0: D-Glyceraldehyde-3-phosphate ketol-isomerase | Glyceraldehyde3-phosphate ⇌ Glycerone-phosphate | cytosol | 5.3.1.1 | mmp0687 | -
rxn10220_c0: isoheptadecanoyl-phosphatidate cytidylyltransferase | CTP + 1_2-diisoheptadecanoyl-sn-glycerol_3-phosphate ⇌ PPi + CDP-1_2-diisoheptadecanoylglycerol | cytosol | 2.7.7.41 | mmp1698 | -
rxn10226_c0: isoheptadecanoyl-CDPdiacylglycerol-serine O-phosphatidyltransferase | L-Serine + CDP-1_2-diisoheptadecanoylglycerol → H + CMP + Diisoheptadecanoylphosphatidylserine | cytosol | 2.7.8.8 | mmp1171 | -
rxn05735_c0: aldehyde dehydrogenase (aminoacetaldehyde, NAD) | H2O + NAD + Aminoacetaldehyde → 2 H + NADH + Glycine | cytosol | - | mmp1487 | -

Genes: mmp1171, mmp1698, mmp0802, mmp0687, mmp1487